Ubiquinone and other terpenoid-quinone biosynthesis in an organism or community that the file does not name
Subsystem of Model Exported from COBRA Toolbox (emilpaulitz/PCM), a genome-scale metabolic model of an organism or community that the file does not name. It holds 11 reactions and 3 genes.

- S-Adenosylmethionine + 2-Methyl-6-phytylquinol ⇌ Adenosylhomocysteine + H+, proton + 2,3-Dimethyl-5-phytylquinol in the chloroplast. S-adenosyl-L-methionine:2-methyl-6-phytyl-1,4-benzoquinol C3-methyltransferase (EC 2.1.1.295), encoded by KIW84_061622 or lcl_JAMSHJ010000006.1_prot_KAI5397780.1_5133.
- S-Adenosylmethionine + Demethylphylloquinol ⇌ Adenosylhomocysteine + H+, proton + Phylloquinol in the chloroplast. S-adenosyl-L-methionine:2-phytyl-1,4-naphthoquinol C-methyltransferase (EC 2.1.1.329), no gene assigned.
- 2 H+, proton + Chorismate ⇌ Isochorismate in the chloroplast. chorismate hydroxymutase (EC 5.4.4.2), no gene assigned.
- alpha-Ketoglutarate, 2-Oxoglutarate + 2 H+, proton + Isochorismate → CO2, carbon dioxide + 2-Succinyl-5-enolpyruvyl-6-hydroxy-3-cyclohexene-1-carboxylate in the chloroplast. 2-succinyl-5-enolpyruvyl-6-hydroxy-3-cyclohexene-1-carboxylate synthase (EC 2.2.1.9), no gene assigned. Imported from aragem model, gpr from Uniprot
- 2-Succinyl-5-enolpyruvyl-6-hydroxy-3-cyclohexene-1-carboxylate → Pyruvate + H+, proton + (1R,6R)-6-Hydroxy-2-succinylcyclohexa-2,4-diene-1-carboxylate in the chloroplast. 2-succinyl-6-hydroxy-2,4-cyclohexadiene-1-carboxylate synthase (EC 4.2.99.20), no gene assigned. Imported from aragem model, gpr from Uniprot
- Adenosine 5-triphosphate + CoA + 3 H+, proton + 2-Succinylbenzoate → Diphosphate, Pyrophosphate + Adenosine 5-monophosphate + 2-Succinylbenzoyl-CoA in the chloroplast. O-succinylbenzoate:CoA ligase (AMP-forming) (EC 6.2.1.26), no gene assigned. Imported from aragem model, gpr from Uniprot
- 2-Succinylbenzoyl-CoA → H2O, water + 1,4-Dihydroxy-2-naphthoyl-CoA in the chloroplast. 4-(2-carboxyphenyl)-4-oxobutanoyl-CoA dehydratase (cyclizing) (EC 4.1.3.36), no gene assigned. Evidence and GPR from Uniprot or BRENDA
- NADPH + H+, proton + 2-Phytyl-1,4-naphthoquinone ⇌ NADP+ + Demethylphylloquinol in the chloroplast. NADPH:demethylphylloquinone oxidoreductase (EC 1.6.5.12), encoded by KIW84_071222.
- S-Adenosylmethionine + 6-Geranylgeranyl-2-methylbenzene-1,4-diol ⇌ Adenosylhomocysteine + H+, proton + 6-Geranylgeranyl-2,3-dimethylbenzene-1,4-diol in the chloroplast. S-adenosyl-L-methionine:6-geranylgeranyl-2-methylbenzene-1,4-diol C3-methyltransferase (EC 2.1.1.295), encoded by KIW84_061622 or lcl_JAMSHJ010000006.1_prot_KAI5397780.1_5133.
- (1R,6R)-6-Hydroxy-2-succinylcyclohexa-2,4-diene-1-carboxylate → H2O, water + 2-Succinylbenzoate in the chloroplast. (1R,6R)-6-hydroxy-2-succinylcyclohexa-2,4-diene-1-carboxylate hydrolyase (2-succinylbenzoate-forming) (EC 4.2.1.113), no gene assigned. Imported from aragem model, gpr from Uniprot
- [PR010401] Phytyl_diphosphate + 2-Carboxy-1,4-naphthoquinone → CO2, carbon dioxide + Diphosphate, Pyrophosphate + 2-Phytyl-1,4-naphthoquinone in the chloroplast. phytyl-diphosphate:2-carboxy-1,4-naphthoquinone phytyltransferase (EC 2.5.1.130), no gene assigned. Evidence and GPR from Uniprot or BRENDA

Genes: KIW84_061622, lcl_JAMSHJ010000006.1_prot_KAI5397780.1_5133, KIW84_071222